One subsystem of Path2Models BMID000000140247, a genome-scale metabolic model of Pseudomonas aeruginosa (strain UCBPP-PA14): 42 reactions and 92 genes.
The model assigns no subsystems; reactions are grouped by the KEGG pathway of their KEGG reaction, so a group may be only a fragment of its pathway. Arrows are two-way because the pipeline did not curate directions.

reaction | equation | compartment | EC | gene rule | PMID
D-fructose-1,6-bisphosphate D-glyceraldehyde-3-phosphate-lyase (glycerone-phosphate-forming) | D-fructofuranose 1,6-bisphosphate(4-) ⇌ D-glyceraldehyde 3-phosphate + glycerone phosphate | intracellular | 4.1.2.13 | PA14_07230 or MetaCyc_GI5K_1581_MONOMER or MetaCyc_GI5K_1912_MONOMER or MetaCyc_GI5K_573_MONOMER | -
D-glyceraldehyde-3-phosphate:NAD+ oxidoreductase (phosphorylating) | H(+) + NADH(2-) + 3-phosphonato-D-glyceroyl phosphate(4-) ⇌ D-glyceraldehyde 3-phosphate + NAD(+) + phosphate | intracellular | 1.2.1.12, 1.2.1.13, 1.2.1.59 | PA14_22890 or PA14_25250 or MetaCyc_GI5K_1852_MONOMER or MetaCyc_GI5K_2802_MONOMER or MetaCyc_GI5K_2045_MONOMER | -
D-glyceraldehyde-3-phosphate aldose-ketose-isomerase | glycerone phosphate ⇌ D-glyceraldehyde 3-phosphate | intracellular | 5.3.1.1 | PA14_62830 or MetaCyc_GI5K_5130_MONOMER | -
D-glyceraldehyde 3-phosphate:NADP+ oxidoreductase | H2O + NADP(+) + D-glyceraldehyde 3-phosphate ⇌ 2 H(+) + 3-phospho-D-glycerate + NADPH | intracellular | 1.2.1.9 | PA14_34600 or MetaCyc_GI5K_1852_MONOMER or MetaCyc_GI5K_2802_MONOMER | -
2-Phospho-D-glycerate 2,3-phosphomutase | 3-phospho-D-glycerate ⇌ 2-phospho-D-glycerate | intracellular | 5.4.2.1, 5.4.2.4 | PA14_67770 or MetaCyc_GI5K_5522_MONOMER | -
2-phospho-D-glycerate hydro-lyase (phosphoenolpyruvate-forming) | H2O + phosphoenolpyruvate ⇌ 2-phospho-D-glycerate | intracellular | 4.2.1.11 | PA14_17320 or MetaCyc_GI5K_1393_MONOMER | -
ATP:3-phospho-D-glycerate 1-phosphotransferase | 3-phosphonato-D-glyceroyl phosphate(4-) + ADP ⇌ 3-phospho-D-glycerate + ATP | intracellular | 2.7.2.3 | PA14_07190 or MetaCyc_GI5K_570_MONOMER | -
D-glyceraldehyde-3-phosphate:ferredoxin oxidoreductase | 2 H(+) + 3-phospho-D-glycerate + 2 reduced ferredoxin ⇌ 2 oxidized ferredoxin + H2O + D-glyceraldehyde 3-phosphate | intracellular | 1.2.7.5, 1.2.7.6 | PA14_34600 | -
D-glyceraldehyde-3-phosphate:NADP+ oxidoreductase (phosphorylating) | H(+) + 3-phosphonato-D-glyceroyl phosphate(4-) + NADPH ⇌ NADP(+) + D-glyceraldehyde 3-phosphate + phosphate | intracellular | 1.2.1.13, 1.2.1.59 | PA14_22890 or PA14_25250 or MetaCyc_GI5K_1852_MONOMER or MetaCyc_GI5K_2802_MONOMER | -
Acetaldehyde:NADP+ oxidoreductase | H2O + NADP(+) + acetaldehyde ⇌ 2 H(+) + acetate + NADPH | intracellular | 1.2.1.3, 1.2.1.4, 1.2.1.5 | PA14_11810 or PA14_38840 or PA14_51050 or PA14_64740 | -
Acetaldehyde:NAD+ oxidoreductase | H2O + acetaldehyde + NAD(+) ⇌ 2 H(+) + NADH(2-) + acetate | intracellular | 1.17.1.4, 1.2.1.18, 1.2.1.19, 1.2.1.21, 1.2.1.22, 1.2.1.24, 1.2.1.28, 1.2.1.3, 1.2.1.31, 1.2.1.32, 1.2.1.36, 1.2.1.39, 1.2.1.41, 1.2.1.46, 1.2.1.47, 1.2.1.48, 1.2.1.5, 1.2.1.69, 1.2.1.8, 1.5.1.12 | PA14_11810 or PA14_38840 or PA14_51050 or PA14_64740 or MetaCyc_GI5K_133_MONOMER or MetaCyc_GI5K_215_MONOMER or MetaCyc_GI5K_384_MONOMER or MetaCyc_GI5K_782_MONOMER or MetaCyc_GI5K_904_MONOMER or MetaCyc_GI5K_954_MONOMER or MetaCyc_GI5K_2750_MONOMER or MetaCyc_GI5K_2919_MONOMER or MetaCyc_GI5K_3007_MONOMER or MetaCyc_GI5K_3540_MONOMER or MetaCyc_GI5K_4133_MONOMER or MetaCyc_GI5K_4434_MONOMER or MetaCyc_GI5K_5286_MONOMER or MetaCyc_GI5K_5711_MONOMER | -
Acetate:CoA ligase (AMP-forming) | diphosphate(3-) + AMP + acetyl-CoA(4-) ⇌ CoA + acetate + ATP | intracellular | 6.2.1.1 | PA14_31500 or PA14_52800 or PA14_62630 or MetaCyc_GI5K_1461_MONOMER or MetaCyc_GI5K_5113_MONOMER or MetaCyc_GI5K_3128_MONOMER or MetaCyc_GI5K_4285_MONOMER | -
Acetate:CoA ligase (ADP-forming) | CoA + acetate + ATP ⇌ acetyl-CoA(4-) + ADP + phosphate | intracellular | 6.2.1.13 | PA14_31500 or PA14_52800 or PA14_62630 or MetaCyc_GI5K_1461_MONOMER or MetaCyc_GI5K_5113_MONOMER | -
acetyl-CoA:enzyme N6-(dihydrolipoyl)lysine S-acetyltransferase | dihydrolipoylprotein + acetyl-CoA(4-) ⇌ CoA + [Dihydrolipoyllysine-residue acetyltransferase] S-acetyldihydrolipoyllysine | intracellular | 2.3.1.12 | PA14_10240 or PA14_19920 or PA14_66310 or PA14_10250 or PA14_10260 or PA14_19900 or PA14_19910 or PA14_35490 or PA14_43970 or PA14_63850 or PA14_66290 | -
R03270 | H(+) + [Dihydrolipoyllysine-residue acetyltransferase] S-acetyldihydrolipoyllysine + Thiamine diphosphate ⇌ 2-Hydroxyethyl-ThPP + Enzyme N6-(lipoyl)lysine | intracellular | 1.2.4.1 | PA14_10250 or PA14_10260 or PA14_19900 or PA14_19910 or PA14_66290 or PA14_10240 or PA14_19920 or PA14_35490 or PA14_43970 or PA14_63850 or PA14_66310 | -
pyruvate:thiamin diphosphate acetaldehydetransferase (decarboxylating) | H(+) + H(+) + pyruvate + Thiamine diphosphate ⇌ CO(2) + 2-Hydroxyethyl-ThPP | intracellular | 1.2.4.1, 2.2.1.6, 4.1.1.1 | PA14_10250 or PA14_10260 or PA14_19900 or PA14_19910 or PA14_66290 or PA14_09820 or PA14_38200 or PA14_46120 or PA14_62150 or PA14_62160 or PA14_10240 or PA14_19920 or PA14_35490 or PA14_43970 or PA14_63850 or PA14_66310 or MetaCyc_GI5K_1594_MONOMER or MetaCyc_GI5K_1595_MONOMER or MetaCyc_GI5K_5405_MONOMER or MetaCyc_GI5K_5696_MONOMER | -
ATP:oxaloacetate carboxy-lyase (transphosphorylating;phosphoenolpyruvate-forming) | CO(2) + ADP + phosphoenolpyruvate ⇌ ATP + oxaloacetate | intracellular | 4.1.1.49 | PA14_68580 or PA14_16690 or MetaCyc_GI5K_5589_MONOMER | -
GTP:oxaloacetate carboxy-lyase (adding GTP;phosphoenolpyruvate-forming) | H(+) + oxaloacetate + GTP ⇌ CO(2) + GDP(2-) + phosphoenolpyruvate | intracellular | 4.1.1.32 | PA14_16690 or PA14_68580 | -
pyruvate:ferredoxin 2-oxidoreductase (CoA-acetylating) | H(+) + CO(2) + reduced ferredoxin + acetyl-CoA(4-) ⇌ CoA + oxidized ferredoxin + pyruvate | intracellular | 1.2.7.-, 1.2.7.1 | PA14_10240 or PA14_10250 or PA14_10260 or PA14_19900 or PA14_19910 or PA14_19920 or PA14_35490 or PA14_43970 or PA14_63850 or PA14_66290 or PA14_66310 | -
ATP:pyruvate 2-O-phosphotransferase | pyruvate + ATP ⇌ H(+) + ADP + phosphoenolpyruvate | intracellular | 2.7.1.40 | PA14_45050 or PA14_56240 or PA14_14820 or PA14_41670 or MetaCyc_GI5K_3645_MONOMER or MetaCyc_GI5K_4576_MONOMER | -
ITP:oxaloacetate carboxy-lyase (adding ITP; phosphoenolpyruvate-forming) | H(+) + CO(2) + phosphoenolpyruvate + IDP ⇌ ITP(3-) + oxaloacetate | intracellular | 4.1.1.32, 4.1.1.49 | PA14_16690 or PA14_68580 | -
(S)-Lactate:NAD+ oxidoreductase | H(+) + NADH(2-) + pyruvate ⇌ (S)-lactate + NAD(+) | intracellular | 1.1.1.27 | PA14_33860 or PA14_63090 or MetaCyc_GI5K_2746_MONOMER | -
ethanol:NAD+ oxidoreductase | H(+) + NADH(2-) + acetaldehyde ⇌ ethanol + NAD(+) | intracellular | 1.1.1.1, 1.1.1.6, 1.1.1.71, 1.1.1.78 | PA14_17400 or PA14_71630 or PA14_38860 | -
ethanol:cytochrome c oxidoreductase | 2 H(+) + 2 ferrocytochrome c + acetaldehyde ⇌ 2 ferricytochrome c + ethanol | intracellular | 1.1.2.8 | PA14_38860 or PA14_17400 or PA14_71630 | -
Ethanol:NADP+ oxidoreductase | H(+) + NADPH + acetaldehyde ⇌ ethanol + NADP(+) | intracellular | 1.1.1.1, 1.1.1.184, 1.1.1.191, 1.1.1.2, 1.1.1.21, 1.1.1.215, 1.1.1.263, 1.1.1.265, 1.1.1.283, 1.1.1.71, 1.1.1.72, 1.1.1.79, 1.1.1.91 | PA14_17400 or PA14_38860 or PA14_71630 | -
ethanol:cytochrome c oxidoreductase | 2 H(+) + 2 a reduced cytochrome cL + acetaldehyde ⇌ ethanol + 2 Cytochrome cL | intracellular | 1.1.2.7 | PA14_17400 or PA14_38860 or PA14_71630 | -
enzyme N6-(dihydrolipoyl)lysine:NAD+ oxidoreductase | H(+) + NADH(2-) + Enzyme N6-(lipoyl)lysine ⇌ dihydrolipoylprotein + NAD(+) | intracellular | 1.8.1.4 | PA14_35490 or PA14_43970 or PA14_63850 or PA14_44000 or PA14_44010 or PA14_35500 or PA14_35520 or PA14_35530 or PA14_10240 or PA14_10250 or PA14_10260 or PA14_19900 or PA14_19910 or PA14_19920 or PA14_66290 or PA14_66310 | -
D-Fructose-1,6-bisphosphate 1-phosphohydrolase | H2O + D-fructofuranose 1,6-bisphosphate(4-) ⇌ beta-D-fructofuranose 6-phosphate(2-) + phosphate | intracellular | 3.1.3.11 | PA14_67490 or MetaCyc_GI5K_5501_MONOMER | -
alpha-D-Glucose 6-phosphate ketol-isomerase | beta-D-fructofuranose 6-phosphate(2-) ⇌ alpha-D-glucose 6-phosphate(2-) | intracellular | 5.3.1.9 | PA14_62620 or MetaCyc_GI5K_5112_MONOMER | -
alpha-D-Glucose 1-phosphate 1,6-phosphomutase | alpha-D-glucose 6-phosphate(2-) ⇌ alpha-D-glucose 1-phosphate(2-) | intracellular | 5.4.2.10, 5.4.2.2, 5.4.2.5, 5.4.2.6, 5.4.2.8 | PA14_70270 or MetaCyc_GI5K_5721_MONOMER | -
alpha-D-Glucose 6-phosphate ketol-isomerase | alpha-D-glucose 6-phosphate(2-) ⇌ beta-D-glucose 6-phosphate(2-) | intracellular | 5.1.3.15, 5.3.1.9 | PA14_62620 or PA14_71570 | -
D-glucose-6-phosphate aldose-ketose-isomerase | beta-D-fructofuranose 6-phosphate(2-) ⇌ beta-D-glucose 6-phosphate(2-) | intracellular | 5.3.1.9 | PA14_62620 or MetaCyc_GI5K_5112_MONOMER | -
ATP:beta-D-glucose 6-phosphotransferase | H(+) + beta-D-glucose 6-phosphate(2-) + ADP ⇌ beta-D-glucose + ATP | intracellular | 2.7.1.1, 2.7.1.2 | PA14_22930 or MetaCyc_GI5K_1854_MONOMER | -
Polyphosphate:D-glucose 6-phosphotransferase | beta-D-glucose + an oligophosphate ⇌ an oligophosphate + beta-D-glucose 6-phosphate(2-) | intracellular | 2.7.1.63 | PA14_22930 | -
Polyphosphate:D-glucose 6-phosphotransferase | an oligophosphate + alpha-D-glucose ⇌ an oligophosphate + alpha-D-glucose 6-phosphate(2-) | intracellular | 2.7.1.63 | PA14_22930 | -
ATP:alpha-D-glucose 6-phosphotransferase | H(+) + alpha-D-glucose 6-phosphate(2-) + ADP ⇌ ATP + alpha-D-glucose | intracellular | 2.7.1.1, 2.7.1.2 | PA14_22930 | -
alpha-D-Glucose 6-phosphate phosphohydrolase | H2O + alpha-D-glucose 6-phosphate(2-) ⇌ phosphate + alpha-D-glucose | intracellular | 3.1.3.9 | PA14_22930 | -
ADP:D-glucose 6-phosphotransferase | H(+) + AMP + alpha-D-glucose 6-phosphate(2-) ⇌ ADP + alpha-D-glucose | intracellular | 2.7.1.147 | PA14_22930 | -
D-glucose 1-epimerase | beta-D-glucose ⇌ alpha-D-glucose | intracellular | 5.1.3.3 | - | -
ADP:D-glucose 6-phosphotransferase | H(+) + AMP + beta-D-glucose 6-phosphate(2-) ⇌ beta-D-glucose + ADP | intracellular | 2.7.1.147 | PA14_22930 | -
ATP:D-fructose-6-phosphate 1-phosphotransferase | H(+) + D-fructofuranose 1,6-bisphosphate(4-) + ADP ⇌ ATP + beta-D-fructofuranose 6-phosphate(2-) | intracellular | 2.7.1.11 | PA14_67490 | -
ADP:D-fructose-6-phosphate 1-phosphotransferase | H(+) + AMP + D-fructofuranose 1,6-bisphosphate(4-) ⇌ ADP + beta-D-fructofuranose 6-phosphate(2-) | intracellular | 2.7.1.146 | PA14_67490 | -

Subsystem: Glycolysis / Gluconeogenesis